Starch and sucrose metabolism in Cutibacterium acnes HL072PA1
Subsystem of AGORA2 Cutibacterium acnes HL072PA1, a genome-scale metabolic model of Cutibacterium acnes HL072PA1, version 2.01. It holds 15 reactions and 21 genes.

1. 1,4-beta-D-Glucan glucohydrolase, EC 3.2.1.21
   cellobiose + Water → 2 D-glucose  (cytosol)
   Genes: HMPREF9572_RS04815 or WP_002525424.1

2. Maltose phosphorylase, EC 2.4.1.8
   Maltose + hydrogenphosphate ⇌ beta D-Glucose 1-phosphate + D-glucose  (cytosol)
   Genes: HMPREF9572_RS04430 and HMPREF9572_RS04430

3. alpha,alpha-Trehalose:orthophosphate beta-D-glucosyltransferase, EC 2.4.1.64
   hydrogenphosphate + Trehalose ⇌ beta D-Glucose 1-phosphate + D-glucose  (cytosol)
   Genes: HMPREF9572_RS04430 and HMPREF9572_RS04430

4. Sucrose:sucrose 1F-beta-D-fructosyltransferase
   2 Sucrose ⇌ 1F-beta-D-Fructosylsucrose + D-glucose  (cytosol)
   Genes: HMPREF9572_RS08415 or WP_002516151.1

5. glycogen phosphorylase
   Glycogen + hydrogenphosphate → D-Glucose 1-phosphate  (cytosol)
   Genes: WP_002515833.1 or HMPREF9572_RS02265

6. 3 phospho D glyceroyl phosphate alpha D glucose 1 phosphate 6 phosphotransferase
   3-Phospho-D-glyceroyl phosphate + D-Glucose 1-phosphate ⇌ 3-Phospho-D-glycerate + Alpha-D-Glucose 1,6-bisphosphate  (cytosol)
   Genes: HMPREF9572_RS02200 or WP_002518506.1 or WP_011183599.1

7. alpha,alpha-trehalose-phosphate synthase (UDP-forming), EC 2.4.1.15
   D-Glucose 6-phosphate + UDPglucose → proton + alpha,alpha-Trehalose 6-phosphate + UDP  (cytosol)
   Genes: HMPREF9572_RS05160

8. trehalose-phosphatase, EC 3.1.3.12
   Water + alpha,alpha-Trehalose 6-phosphate → hydrogenphosphate + Trehalose  (cytosol)
   Genes: HMPREF9572_RS05155

9. maltose trehalose isomerase, EC 5.4.99.16
   Trehalose ⇌ Maltose  (cytosol)
   Genes: (WP_002515000.1 or HMPREF9572_RS04405) or (WP_002515157.1 or HMPREF9572_RS07000)

10. Amylomaltase (maltotriose), EC 2.4.1.25
   Maltose + maltotriose → D-glucose + Maltotetraose  (cytosol)
   Genes: HMPREF9572_RS08425

11. Amylomaltase (maltotetraose), EC 2.4.1.25
   Maltose + Maltotetraose → D-glucose + maltopentaose  (cytosol)
   Genes: HMPREF9572_RS08425

12. Amylomaltase (maltopentaose), EC 2.4.1.25
   Maltose + maltopentaose → D-glucose + Maltohexaose  (cytosol)
   Genes: HMPREF9572_RS08425

13. Amylomaltase (maltohexaose), EC 2.4.1.25
   Maltose + Maltohexaose → D-glucose + maltoheptaose  (cytosol)
   Genes: HMPREF9572_RS08425

14. Alpha-Glucosidase, EC 3.2.1.20
   Water + Maltose → 2 D-glucose  (cytosol)
   Genes: WP_002517035.1 or HMPREF9572_RS07490

15. Alpha, Alpha-Trehalase, EC 3.2.1.28
   Water + Trehalose → 2 D-glucose  (cytosol)
   Genes: HMPREF9572_RS02740 or WP_002518535.1